One subsystem of phaeogem Phytophthora infestans, a genome-scale metabolic model of Phytophthora infestans: 3 reactions and 21 genes.

1. RXN-16629
   an oleoyl-[acp] + a malonyl-[acp] + H+ -> an (11Z)-3-oxo-icos-11-enoyl-[acp] + a soluble [acyl-carrier protein] + CO2  (cytosol)
   Genes: (PITG_00300T0) or (PITG_12495T0 and PITG_21214T0) or (PITG_03873T0)

2. RXN-16630
   an (11Z)-3-oxo-icos-11-enoyl-[acp] + NADPH + H+ -> a (3R,11Z)-3-hydroxy-icos-11-enoyl-[acp] + NADP+  (cytosol)
   Genes: (PITG_12153T0) or (PITG_05939T0) or (PITG_02428T0) or (PITG_02428T0 and PITG_08421T0 and PITG_19054T0 and PITG_02607T0) or (PITG_13257T0) or (PITG_02369T0 and PITG_02348T0) or (PITG_00451T0) or (PITG_02428T0 and PITG_08421T0 and PITG_19054T0 and PITG_02899T0 and PITG_02901T0 and PITG_02607T0) or (PITG_03465T0)

3. RXN-16632
   a (2E,11Z)-icosa-2,11-dienoyl-[acp] + NADH + H+ -> a gondoyl-[acp] + NAD+  (cytosol)
   Genes: (PITG_15045T0) or (PITG_04333T0) or (PITG_05196T0) or (PITG_01970T0)

Genes: PITG_00300T0, PITG_12495T0, PITG_21214T0, PITG_03873T0, PITG_12153T0, PITG_05939T0, PITG_02428T0, PITG_08421T0, PITG_19054T0, PITG_02607T0, PITG_13257T0, PITG_02369T0, PITG_02348T0, PITG_00451T0, PITG_02899T0, PITG_02901T0, PITG_03465T0, PITG_15045T0, PITG_04333T0, PITG_05196T0, PITG_01970T0

Subsystem: gondoate biosynthesis (anaerobic)